# Cardiolipin Biosynthesis CL(18:0/18:0/18:3(6Z,9Z,12Z)/20:3(8Z,11Z,14Z)) (SMP0084422, PW085440)

Organism: Caenorhabditis elegans
Category: Metabolite Pathway / Metabolic

## Description
Cardiolipin (CL) is an important component of the inner mitochondrial membrane where it constitutes about 20% of the total lipid composition. It is essential for the optimal function of numerous enzymes that are involved in mitochondrial energy metabolism (Wikipedia). Cardiolipin biosynthesis occurs mainly in the mitochondria, but there also exists an alternative synthesis route for CDP-diacylglycerol that takes place in the endoplasmic reticulum. This second route may supplement this pathway. All membrane-localized enzymes are coloured dark green in the image. First, dihydroxyacetone phosphate (or glycerone phosphate) from glycolysis is used by the cytosolic enzyme glycerol-3-phosphate dehydrogenase [NAD(+)] to synthesize sn-glycerol 3-phosphate. Second, the mitochondrial outer membrane enzyme glycerol-3-phosphate acyltransferase esterifies an acyl-group to the sn-1 position of sn-glycerol 3-phosphate to form 1-acyl-sn-glycerol 3-phosphate (lysophosphatidic acid or LPA). Third, the enzyme 1-acyl-sn-glycerol-3-phosphate acyltransferase converts LPA into phosphatidic acid (PA or 1,2-diacyl-sn-glycerol 3-phosphate) by esterifying an acyl-group to the sn-2 position of the glycerol backbone. PA is then transferred to the inner mitochondrial membrane to continue cardiolipin synthesis. Fourth, magnesium-dependent phosphatidate cytidylyltransferase catalyzes the conversion of PA into CDP-diacylglycerol. Fifth, CDP-diacylglycerol--glycerol-3-phosphate 3-phosphatidyltransferase synthesizes phosphatidylglycerophosphate (PGP). Sixth, phosphatidylglycerophosphatase and protein-tyrosine phosphatase dephosphorylates PGP to form phosphatidylglycerol (PG). Last, cardiolipin synthase catalyzes the synthesis of cardiolipin by transferring a phosphatidyl group from a second CDP-diacylglycerol to PG.

## Reactions and transport
1. NADH + Dihydroxyacetone phosphate + Hydrogen Ion => NAD + Glycerol 3-phosphate; catalysed by Glycerol-3-phosphate dehydrogenase [NAD(+)], cytoplasmic (gpdh-2)
2. Stearoyl-CoA + Glycerol 3-phosphate => Coenzyme A + LPA(18:0/0:0); catalysed by Probable glycerol-3-phosphate acyltransferase, mitochondrial (acl-6)
3. Stearoyl-CoA + LPA(18:0/0:0) => Coenzyme A + PA(18:0/18:0); catalysed by Putative 1-acyl-sn-glycerol-3-phosphate acyltransferase acl-1 (acl-1)
4. Transport: PA(18:0/18:0) [Mitochondrial Outer Membrane] => PA(18:0/18:0) [Mitochondrial Inner Membrane]
5. Cytidine triphosphate + PA(18:0/18:0) => Pyrophosphate + CDP-DG(18:0/18:0); catalysed by Phosphatidate cytidylyltransferase (cdgs-1); EC 2.7.7.41
6. CDP-DG(18:0/18:0) + Glycerol 3-phosphate => Cytidine monophosphate + PGP(18:0/18:0); catalysed by CDP-diacylglycerol--glycerol-3-phosphate 3-phosphatidyltransferase (pgs-1); EC 2.7.8.5
7. Water + PGP(18:0/18:0) => PG(18:0/18:0) + Phosphate; catalysed by Uncharacterized protein (F13D11.3)
8. PG(18:0/18:0) + CDP-DG(18:3(6Z,9Z,12Z)/20:3(8Z,11Z,14Z)) => Cytidine monophosphate + CL(18:0/18:0/18:3(6Z,9Z,12Z)/20:3(8Z,11Z,14Z)); catalysed by Probable cardiolipin synthase (CMP-forming) (crls-1)

## Linked pathways
Glycolysis via Dihydroxyacetone phosphate

## Proteins
Probable glycerol-3-phosphate dehydrogenase 2 (gpdh-2, P34517); Probable cardiolipin synthase (CMP-forming) (crls-1, O01916); Uncharacterized protein (F13D11.3, Q19388); CDP-diacylglycerol--glycerol-3-phosphate 3-phosphatidyltransferase (pgs-1, Q9BL79); Phosphatidate cytidylyltransferase (cdgs-1, P53439); Putative 1-acyl-sn-glycerol-3-phosphate acyltransferase acl-1 (acl-1, Q93841); Probable glycerol-3-phosphate acyltransferase, mitochondrial (acl-6, Q22949)

## Metabolites
CDP-DG(18:0/18:0); CDP-DG(18:3(6Z,9Z,12Z)/20:3(8Z,11Z,14Z)); CL(18:0/18:0/18:3(6Z,9Z,12Z)/20:3(8Z,11Z,14Z)); Coenzyme A; Cytidine monophosphate; Cytidine triphosphate; Dihydroxyacetone phosphate; Glycerol 3-phosphate; Hydrogen Ion; LPA(18:0/0:0); NAD; NADH; PA(18:0/18:0); PG(18:0/18:0); PGP(18:0/18:0); Phosphate; Pyrophosphate; Stearoyl-CoA; Water

## References
PMID 22409430, PMID 28978773, PMID 26121959, PMID 7906398, PMID 9851916, PMID 24449268